Organism: Escherichia coli
Category: Metabolic

## Summary
Phospholipids are membrane components in E. coli. The major phospholipids of E. coli are phosphatidylethanolamine, phosphatidylglycerol and cardiolipin. All phospholipids contain sn-glycerol-3-phosphate esterified with fatty acids at the sn-1 and sn-2 positions. The reaction starts from a glycerone phosphate (dihydroxyacetone phosphate) produced in glycolysis. The glycerone phosphate is transformed to a sn-glycerol 3-phosphate (glycerol 3 phosphate) by NADPH driven glycerol-3-phosphate dehydrogenase. Sn-glycerol 3-phosphate is transformed to a 1-acyl-sn-glycerol 3-phosphate(1-oleyl-2-lyso-phosphatidate , 1-palmitoylglycerol 3-phosphate , 1-stearoyl-sn-glycerol 3-phosphate). This can be achieve by a sn-glycerol-3-phosphate 1-0-acyltransferase that interacts either with a long-chain acyl-CoA or with an acyl-[acp]. The 1-acyl-sn-glycerol 3-phosphate is transformed into a 1,2-diacyl-sn-glycerol 3-phosphate through a 1-acylglycerol-3-phosphate O-acyltransferase. This compound is then converted into a CPD-diacylglycerol through a CTP (phosphatidate cytididyltransferase. CPD-diacylglycerol can be transformed either to a L-1-phosphatidylserine or a L-1-phosphatidylglycerol-phosphate through a phosphatidylserine synthase or a phosphatidylglycerophosphate synthase respectively. The L-1-phosphatidylserine transforms into L-1-phosphatidylethanolamine through a phosphatidylserine decarboxylase, o the other hand L-1-phosphatidylglycerol-phosphate gets transformed into a L-1-phosphatidyl-glycerol through a phosphatidylglycerophosphatase. These 2 products combines produce a cardiolipin and a ethanolamine. The L-1 phosphatidyl-glycerol can also interact with cardiolipin synthase resulting in a glycerol and a cardiolipin.

## References
PMID 26443744

Pathway: Phospholipid Biosynthesis CL(10:0/16:0/16:0/20:1(11Z)) (PW756756)